Glycolysis/gluconeogenesis in Homo sapiens
Subsystem of matlab (sysbiolux/ISB705MetabolicNetworkModeling), a genome-scale metabolic model of Homo sapiens. It holds 29 reactions and 58 genes.

1. Acetyl Coenzyme A Synthetase (ACSm), EC 6.2.1.1
   CoA + ATP + Acetic acid -> Acetyl-CoA + AMP + Pyrophosphate  (mitochondrion)
   Genes: ACSS1

2. "Aldehyde Dehydrogenase (Acetaldehyde, NADP)" (ALDD2y), EC 1.2.1.-, 1.2.1.4, 1.2.1.5
   H2O + NADP + Acetaldehyde -> 2 Hydrogen Ion + NADPH + Acetic acid  (cytosol)
   Genes: ALDH9A1 or ALDH3B1 or ALDH3A1 or ALDH1A2 or ALDH1A2 or ALDH3B2 or ALDH1A2 or ALDH3A2 or ALDH1B1

3. Acetyl Coenzyme A Synthetase (ACS), EC 6.2.1.1
   ATP + CoA + Acetic acid -> Acetyl-CoA + Pyrophosphate + AMP  (cytosol)
   Genes: ACSS2 or AACS or ACSS2

4. GTP:Pyruvate O2-Phosphotransferase (r0122), EC 2.7.1.40
   Hydrogen Ion + Phosphoenolpyruvic acid + Guanosine diphosphate -> Pyruvic acid + Guanosine triphosphate  (cytosol)
   Genes: PKLR

5. Phosphoenolpyruvate Carboxykinase (GTP) (PEPCK), EC 4.1.1.32
   Oxalacetic acid + Guanosine triphosphate -> CO2 + Phosphoenolpyruvic acid + Guanosine diphosphate  (cytosol)
   Genes: PCK1

6. CTP:Pyruvate O2-Phosphotransferase (r0153), EC 2.7.1.40
   Hydrogen Ion + Phosphoenolpyruvic acid + CDP -> Pyruvic acid + Cytidine triphosphate  (cytosol)
   Genes: PKLR

7. L-Lactate Dehydrogenase (LDH_L), EC 1.1.1.27
   NAD + L-Lactic acid <-> Hydrogen Ion + NADH + Pyruvic acid  (cytosol)
   Genes: LDHA or LDHB or LDHD

8. UTP:Pyruvate O2-Phosphotransferase (r0165), EC 2.7.1.40
   Hydrogen Ion + Phosphoenolpyruvic acid + Uridine 5'-diphosphate -> Pyruvic acid + Uridine triphosphate  (cytosol)
   Genes: PKLR

9. DATP:Pyruvate O2-Phosphotransferase (r0280), EC 2.7.1.40
   Hydrogen Ion + Phosphoenolpyruvic acid + dADP -> Pyruvic acid + Deoxyadenosine triphosphate  (cytosol)
   Genes: PKLR

10. Hexokinase (r0355), EC 2.7.1.1, 2.7.1.2
   Deoxyadenosine triphosphate + D-Glucose -> Hydrogen Ion + dADP + Glucose 6-phosphate  (cytosol)
   Genes: GCK or HK1 or HK2 or HK3

11. Glucose-6-Phosphate Isomerase (PGI), EC 5.3.1.9
   Glucose 6-phosphate <-> Fructose 6-phosphate  (cytosol)
   Genes: PTGIS

12. Phosphofructokinase (PFK), EC 2.7.1.11
   ATP + Fructose 6-phosphate -> Hydrogen Ion + ADP + "Fructose 1,6-bisphosphate"  (cytosol)
   Genes: PFKFB4 or PFKFB1 or PFKFB3 or PFKFB2

13. Fructose-Bisphosphate Aldolase (FBA), EC 4.1.2.13
   "Fructose 1,6-bisphosphate" <-> Glyceraldehyde 3-Phosphate + Dihydroxyacetone phosphate  (cytosol)
   Genes: ALDOA or ALDOB or ALDOA or ALDOC or ALDOA

14. Triose-Phosphate Isomerase (TPI), EC 5.3.1.1
   Dihydroxyacetone phosphate <-> Glyceraldehyde 3-Phosphate  (cytosol)
   Genes: TPI1 or TPI1P2

15. Glyceraldehyde-3-Phosphate Dehydrogenase (GAPD), EC 1.2.1.12, 1.2.1.59
   NAD + Phosphate + Glyceraldehyde 3-Phosphate <-> Hydrogen Ion + NADH + "Glyceric acid 1,3-biphosphate"  (cytosol)
   Genes: GAPDH or GAPDHS

16. Phosphoglycerate Kinase (PGK), EC 2.7.2.3
   ATP + (2R)-2-Hydroxy-3-(phosphonatooxy)propanoate <-> ADP + "Glyceric acid 1,3-biphosphate"  (cytosol)
   Genes: PGK1 or MIA3 or PGK2

17. Acylphosphatase (ACYP), EC 3.6.1.7
   H2O + "Glyceric acid 1,3-biphosphate" -> Hydrogen Ion + Phosphate + (2R)-2-Hydroxy-3-(phosphonatooxy)propanoate  (cytosol)
   Genes: RWDD2A or ACYP2 or ACYP1 or ACYP1

18. Phosphoglycerate Mutase (PGM), EC 5.4.2.1, 5.4.2.11, 5.4.2.12
   2-Phospho-D-glyceric acid <-> (2R)-2-Hydroxy-3-(phosphonatooxy)propanoate  (cytosol)
   Genes: BPGM or PGAM1 or PGAM2 or PGAM2 or BPGM

19. DATP:Pyruvate O2-Phosphotransferase (r0413), EC 2.7.1.40
   Hydrogen Ion + Phosphoenolpyruvic acid + dGDP -> Pyruvic acid + dGTP  (cytosol)
   Genes: PKLR

20. Pyruvate Kinase (PYK), EC 2.7.1.40
   Hydrogen Ion + ADP + Phosphoenolpyruvic acid -> Pyruvic acid + ATP  (cytosol)
   Genes: PKM or PKLR or PKM or PKLR or PKM

21. Fructose-Bisphosphatase (FBP), EC 3.1.3.11
   H2O + "Fructose 1,6-bisphosphate" -> Phosphate + Fructose 6-phosphate  (cytosol)
   Genes: FBP1 or PFKFB4 or PFKFB1 or PFKFB3 or PFKFB2 or FBP2

22. Phosphoglucomutase (PGMT), EC 5.4.2.2, 5.4.2.5, 5.4.2.8
   Glucose 1-phosphate <-> Glucose 6-phosphate  (cytosol)
   Genes: PGM1 or PGM2

23. Enolase (ENO), EC 4.2.1.11
   2-Phospho-D-glyceric acid <-> H2O + Phosphoenolpyruvic acid  (cytosol)
   Genes: ENO1 or ENO3 or ENO3 or ENO2

24. "Glycerol-3-Phosphate Dehydrogenase (FAD), Mitochondrial" (G3PD2m), EC 1.1.99.5
   FAD [mitochondrion] + Glycerol 3-phosphate [cytosol] -> FADH [mitochondrion] + Dihydroxyacetone phosphate [cytosol]
   Genes: GPD2

25. Pyruvate Dehydrogenase (PDHm), EC 1.2.1.-, 1.2.1.51, 1.2.4.1, 1.8.1.4, 2.3.1.12
   NAD + CoA + Pyruvic acid -> NADH + CO2 + Acetyl-CoA  (mitochondrion)
   Genes: (DLD and PDHX) and (PDHA2 and PDHB) and (DLAT) or (DLD and PDHX) and (PDHA1 and PDHB) and (DLAT)

26. (S)-Lactate:NAD+ Oxidoreductase (r0173), EC 1.1.1.27
   NAD + L-Lactic acid <-> Pyruvic acid + Hydrogen Ion + NADH  (peroxisome)
   Genes: LDHB or LDHA or LDHC

27. Hexokinase (r0354), EC 2.7.1.1
   D-Glucose + Inosine triphosphate -> Hydrogen Ion + Glucose 6-phosphate + IDP  (cytosol)
   Genes: GCK or HK1 or HK2 or HK3

28. Hexokinase (D-Glucose:ATP) (HEX1), EC 2.7.1.1, 2.7.1.2
   ATP + D-Glucose -> Hydrogen Ion + ADP + Glucose 6-phosphate  (cytosol)
   Genes: GCK or HK2 or HK1 or GCK or HKDC1 or HK1 or GCK or HK1 or HK1 or HK3 or HK1

29. "Aldehyde Dehydrogenase (Acetaldehyde, NAD)" (ALDD2x), EC 1.2.1.3, 1.2.1.5
   NAD + H2O + Acetaldehyde -> 2 Hydrogen Ion + NADH + Acetic acid  (cytosol)
   Genes: ALDH1B1 or ALDH2

Genes: ACSS1, ALDH9A1, ALDH3B1, ALDH3A1, ALDH1A2, ALDH3B2, ALDH3A2, ALDH1B1, GPD2, DLD, PDHX, PDHA2, PDHB, DLAT, PDHA1, PCK1, PKLR, LDHB, LDHA, LDHC, GCK, HK1, HK2, HK3, ACSS2, AACS, ENO1, ENO3, ENO2, ALDOA, ALDOB, ALDOC, FBP1, PFKFB4, PFKFB1, PFKFB3, PFKFB2, FBP2, GAPDH, GAPDHS, HKDC1, PTGIS, PGK1, MIA3, PGK2, BPGM, PGAM1, PGAM2, PGM1, PGM2, TPI1, TPI1P2, RWDD2A, ACYP2, ACYP1, LDHD, PKM, ALDH2